Pathway: Mycolic acid biosynthesis - Ralstonia pickettii 12J
KEGG pathway rpi00074
Organism: Ralstonia pickettii 12J (Prokaryotes > Bacteria > Betaproteobacteria > Ralstonia)
Projected from a reference pathway through KEGG orthologs, so not all of it need apply to this organism.
Class: Metabolism > Lipid metabolism

Reactions
- Malonyl-CoA + Acyl-carrier protein => Malonyl-[acyl-carrier protein]. Malonyl-CoA + Acyl-carrier protein <=> CoA + Malonyl-[acyl-carrier protein] (R01626, EC 2.3.1.39). Catalysed by [acyl-carrier-protein] S-malonyltransferase: Rpic_0916.
- Apo-[acyl-carrier protein] => Acyl-carrier protein. CoA + Apo-[acyl-carrier protein] <=> Adenosine 3',5'-bisphosphate + Acyl-carrier protein (R01625, EC 2.7.8.7). Catalysed by holo-[acyl-carrier protein] synthase: Rpic_0932.

Other genes on the map
- Rpic_0310: acyl carrier protein [K02078]
- Rpic_0918: acyl carrier protein [K02078]
- Rpic_4648: conserved hypothetical protein [K02078]
- Rpic_4762: putative acyl-carrier protein [K02078]
- Rpic_4763: phosphopantetheine-binding [K02078]
